Triacylglycerol Degradation TG(22:0/16:0/20:1(13Z)) (SMP0013916, PW014780)

Organism: Arabidopsis thaliana
Category: Metabolite Pathway / Metabolic

Reactions and transport
1. TG(22:0/16:0/20:1(13Z)) + Water => DG(22:0/16:0/0:0) + Hydrogen Ion + Paullinic acid; catalysed by triacylglycerol lipase (SDP1); EC 3.1.1.3
2. Water + DG(22:0/16:0/0:0) => Hydrogen Ion + Behenic acid + MG(0:0/16:0/0:0); catalysed by diglyceride lipase (?); EC 3.1.1.34/3.1.1.79
3. MG(0:0/16:0/0:0) => MG(16:0/0:0/0:0); spontaneous
4. Water + MG(16:0/0:0/0:0) => Glycerol + Palmitic acid + Hydrogen Ion; catalysed by acylhydrolase (DSEL); EC 3.1.1.23
5. Glycerol + Adenosine triphosphate <=> Adenosine diphosphate + Hydrogen Ion + Glycerol 3-phosphate; catalysed by glycerol kinase (NHO1); EC 2.7.1.30
6. Transport: Glycerol 3-phosphate [Cytosol] => Glycerol 3-phosphate [Mitochondrial Inner Membrane]; transporter: glycerol 3-phosphate transporter (?)
7. Glycerol 3-phosphate + an electron-transfer quinone => Glycerone phosphate + electron-transfer quinol; catalysed by glycerol-3-phosphate dehydrogenase (SDP6); EC 1.1.5.3

Linked pathways
diacylglycerol and triacylglycerol biosynthesis via TG(22:0/16:0/20:1(13Z))

Proteins
glycerol kinase (NHO1, Q9M8L4); acylhydrolase (DSEL, O49523); glycerol 3-phosphate transporter (?, Z0Z000); glycerol-3-phosphate dehydrogenase (SDP6, Q9SS48); diglyceride lipase (?, Z0Z000); triacylglycerol lipase (SDP1, Q9LZA6)

Metabolites
Adenosine diphosphate; Adenosine triphosphate; Behenic acid; DG(22:0/16:0/0:0); Glycerol; Glycerol 3-phosphate; Glycerone phosphate; Hydrogen Ion; MG(0:0/16:0/0:0); MG(16:0/0:0/0:0); Palmitic acid; Paullinic acid; TG(22:0/16:0/20:1(13Z)); Water; an electron-transfer quinone; electron-transfer quinol

Summary
In higher plants, the primary seed storage reserve is triacylglycerol rather than carbohydrates. Thus, triacylglycerol degradation is an important pathway from which plants obtain energy for growth. First, triacylglycerol lipase, an enzyme localized to the oil body (storage vacuole) membrane, catalyzes the conversion of a triglyceride into a 1,2-diglyceride. Second, the predicted enzyme diglyceride lipase (coloured orange in the image) is theorized to catalyze the conversion of a 1,2-diglyceride iinto a 2-acylglycerol. Third, a 2-acylglycerol is spontaneously converted into a 1-monoglyceride. Fourth, acylhydrolase catalyzes the conversion of a 1-monoglyceride into glycerol. Fifth, glycerol kinase catalyzes the conversion of glycerol into glycerol 3-phosphate. Sixth, glycerol-3-phosphate dehydrogenase (coloured dark green in the image), localized to the mitochondrial inner membrane, catalyzes the conversion of glycerol 3-phosphate into glycerone phosphate.

References
PMID 22303259, PMID 21477884, PMID 14756771, PMID 12586344, PMID 11130712, PMID 27862469, PMID 11130713